Lysine biosynthesis in an organism or community that the file does not name
Subsystem of SRR9222458.asm1 (Gibbons-Lab/2021_microbiome_course_data), a genome-scale metabolic model of an organism or community that the file does not name. It holds 3 reactions and 3 genes.
The model file names no subsystems; reactions are grouped by the subsystem or pathway that their identifiers have in BiGG, VMH, KEGG or MetaCyc, so a group may be only a fragment of its pathway.

- L-Glutamate + N-Acetyl-L-2-amino-6-oxopimelate <-> 2-Oxoglutarate + N6-Acetyl-LL-2,6-diaminoheptanedioate in the cytosol. E N-acetyl-L,L-diaminopimelate aminotransferase (EC 2.6.1.-), encoded by k141_133_115.
- H2O + N6-Acetyl-LL-2,6-diaminoheptanedioate <-> LL-2,6-Diaminoheptanedioate + Acetate in the cytosol. N-acetyl-L,L-diaminopimelate deacetylase (EC 3.5.1.47), encoded by k141_12_46.
- 2,3-Dihydrodipicolinate + H+ + Nicotinamide adenine dinucleotide - reduced -> Nicotinamide adenine dinucleotide + 2,3,4,5-Tetrahydrodipicolinate in the cytosol. Dihydrodipicolinate reductase (NADH) reversible (EC 1.3.1.26), encoded by k141_163_250.

Genes: k141_133_115, k141_12_46, k141_163_250